Linoleic acid metabolism in Thermus scotoductus (strain ATCC 700910 / SA-01)
Subsystem of Path2Models BMID000000140551, a genome-scale metabolic model of Thermus scotoductus (strain ATCC 700910 / SA-01). It holds 1 reaction and 1 gene.
The model assigns no subsystems; reactions are grouped by the KEGG pathway of their KEGG reaction, so a group may be only a fragment of its pathway. Arrows are two-way because the pipeline did not curate directions.

1. Linoleoyl-CoA,hydrogen-donor:oxygen oxidoreductase, EC 1.14.19.-, 1.14.19.3
   2 H2O + gamma-linolenate + an oxidized electron acceptor ⇌ AH2 + linoleate + dioxygen  (intracellular)
   Genes: MetaCyc_GCD4_1028_MONOMER